AGORA 1.03 Staphylococcus saprophyticus subsp. saprophyticus ATCC 15305: Phenylalanine metabolism
Organism: Staphylococcus saprophyticus subsp. saprophyticus ATCC 15305
12 reactions and 15 genes.

reaction | equation | compartment | EC | gene rule | PMID
L-Arogenate hydro-lyase | L-Arogenate + proton → carbon dioxide + Water + L-phenylalanine | cytosol | 4.2.1.51, 4.2.1.91 | g.966.peg.1989 | -
Phenylalanine Transaminase | 2-Oxoglutarate + L-phenylalanine ⇌ L-glutamate(1-) + keto-phenylpyruvate | cytosol | 2.6.1.1, 2.6.1.5, 2.6.1.57 | 342451.11.peg.433 or 342451.11.peg.1989 | -
3-deoxy-D-arabino-heptulosonate 7-phosphate synthetase | D-Erythrose 4-phosphate + Water + Phosphoenolpyruvate → 2-Dehydro-3-deoxy-D-arabino-heptonate 7-phosphate + hydrogenphosphate | cytosol | 2.5.1.54 | unknown gene and g.966.peg.686 and unknown gene | -
3-dehydroquinate synthase | 2-Dehydro-3-deoxy-D-arabino-heptonate 7-phosphate → 3-Dehydroquinate + hydrogenphosphate | cytosol | 4.2.3.4 | g.966.peg.674 | -
3-dehydroquinate dehydratase, irreversible | 3-Dehydroquinate → 3-Dehydroshikimate + Water | cytosol | 4.2.1.10 | g.966.peg.60 | -
shikimate dehydrogenase | 3-Dehydroshikimate + proton + Nicotinamide adenine dinucleotide phosphate - reduced ⇌ Nicotinamide adenine dinucleotide phosphate + Shikimate | cytosol | 1.1.1.25, 1.1.1.282 | g.966.peg.654 | -
shikimate kinase | ATP + Shikimate → ADP + proton + Shikimate 5-phosphate | cytosol | 2.7.1.71 | 342451.4.peg.1410 | -
3-phosphoshikimate 1-carboxyvinyltransferase | Phosphoenolpyruvate + Shikimate 5-phosphate ⇌ 5-O-(1-Carboxyvinyl)-3-phosphoshikimate + hydrogenphosphate | cytosol | 2.5.1.19 | 342451.4.peg.1342 | -
chorismate synthase | 5-O-(1-Carboxyvinyl)-3-phosphoshikimate → chorismate + hydrogenphosphate | cytosol | 4.2.3.5 | 342451.4.peg.1340 | -
chorismate mutase | chorismate → Prephenate | cytosol | 5.4.99.5 | 342451.4.peg.1076 | -
L-arogenate:2-oxoglutarate aminotransferase | L-Arogenate + Oxaloacetate ⇌ L-aspartate(1-) + Prephenate | cytosol | - | 342451.4.peg.1384 or 342451.4.peg.2136 or 342451.4.peg.336 | -
prephenate dehydratase | proton + Prephenate → carbon dioxide + Water + keto-phenylpyruvate | cytosol | 4.2.1.51, 4.2.1.91 | 342451.4.peg.646 | -

Genes: g.966.peg.1989, 342451.4.peg.1076, 342451.4.peg.1340, g.966.peg.686, g.966.peg.674, g.966.peg.60, 342451.4.peg.1384, 342451.4.peg.2136, 342451.4.peg.336, 342451.11.peg.433, 342451.11.peg.1989, 342451.4.peg.646, 342451.4.peg.1342, g.966.peg.654, 342451.4.peg.1410